A KEGG organism pathway
Organism: Pseudomonas aeruginosa LESB58 (Prokaryotes > Bacteria > other Gammaproteobacteria > Pseudomonas)
Derived from the reference map by orthology, which does not show that the pathway is active here.

Reaction sequence 1
1. Catechol => cis,cis-Muconate. Catechol + Oxygen <=> cis,cis-Muconate (R00817, EC 1.13.11.1). Catalysed by catechol 1,2-dioxygenase: catA (PLES_27881).
2. cis,cis-Muconate <=> (S)-5-Oxo-2,5-dihydrofuran-2-acetate (R06989, EC 5.5.1.1). Catalysed by muconate cycloisomerase: catB (PLES_27861).
3. (S)-5-Oxo-2,5-dihydrofuran-2-acetate <=> 2-Oxo-2,3-dihydrofuran-5-acetate (R06990, EC 5.3.3.4). Catalysed by muconolactone D-isomerase: catC (PLES_27871).
4. 2-Oxo-2,3-dihydrofuran-5-acetate => 3-Oxoadipate. 2-Oxo-2,3-dihydrofuran-5-acetate + H2O <=> 3-Oxoadipate (R02991, EC 3.1.1.24). Catalysed by 3-oxoadipate enol-lactonase: pcaD (PLES_02281), PLES_04761, PLES_18411.

Further reactions
* Cyclohexane-1-carboxylate => trans-4-Hydroxycyclohexanecarboxylate. Cyclohexane-1-carboxylate + 2 Reduced ferredoxin + Oxygen + 2 H+ <=> trans-4-Hydroxycyclohexanecarboxylate + 2 Oxidized ferredoxin + H2O (R13327, EC 1.14.15.40). Catalysed by ferredoxin, 2Fe-2S: fdx2 (PLES_11651), fdx (PLES_26131).
* 3-Oxoadipyl-CoA => Succinyl-CoA + Acetyl-CoA. Succinyl-CoA + Acetyl-CoA <=> CoA + 3-Oxoadipyl-CoA (R00829, EC 2.3.1.16, 2.3.1.174). Catalysed by acetyl-CoA acyltransferase: PLES_16061, foaB (PLES_20491), PLES_21231; 3-oxoadipyl-CoA thiolase: pcaF (PLES_02251).
* 3,4-Dihydroxybenzoate => 3-Carboxy-cis,cis-muconate. 3,4-Dihydroxybenzoate + Oxygen <=> 3-Carboxy-cis,cis-muconate (R01631, EC 1.13.11.3). Catalysed by protocatechuate 3,4-dioxygenase, alpha subunit: pcaG (PLES_01551); protocatechuate 3,4-dioxygenase, beta subunit: pcaH (PLES_01541).
* 3-Carboxy-cis,cis-muconate => 2-Carboxy-2,5-dihydro-5-oxofuran-2-acetate. 2-Carboxy-2,5-dihydro-5-oxofuran-2-acetate <=> 3-Carboxy-cis,cis-muconate (R03307, EC 5.5.1.2). Catalysed by 3-carboxy-cis,cis-muconate cycloisomerase: pcaB (PLES_02271).
* 2-Carboxy-2,5-dihydro-5-oxofuran-2-acetate <=> 2-Oxo-2,3-dihydrofuran-5-acetate. 2-Carboxy-2,5-dihydro-5-oxofuran-2-acetate <=> 2-Oxo-2,3-dihydrofuran-5-acetate + CO2 (R03470, EC 4.1.1.44). Catalysed by 4-carboxymuconolactone decarboxylase: pcaC (PLES_02291), PLES_48661.
* 4-Hydroxybenzoate <=> 3,4-Dihydroxybenzoate. 4-Hydroxybenzoate + Oxygen + NADPH + H+ <=> 3,4-Dihydroxybenzoate + NADP+ + H2O (R01298, EC 1.14.13.2). Catalysed by p-hydroxybenzoate 3-monooxygenase: pobA (PLES_02441).
* 4-Hydroxybenzoyl-CoA => 4-Hydroxybenzoate. 4-Hydroxybenzoyl-CoA + H2O <=> 4-Hydroxybenzoate + CoA (R01301, EC 3.1.2.23). Catalysed by 4-hydroxybenzoyl-CoA thioesterase: PLES_43461.
* 3-Hydroxypimeloyl-CoA => 3-Oxopimeloyl-CoA. 3-Hydroxypimeloyl-CoA + NAD+ <=> 3-Oxopimeloyl-CoA + NADH + H+ (R05305, EC 1.1.1.35). Catalysed by 3-hydroxyacyl-CoA dehydrogenase / enoyl-CoA hydratase / 3-hydroxybutyryl-CoA epimerase: PLES_35921; 3-hydroxyacyl-CoA dehydrogenase / enoyl-CoA hydratase / 3-hydroxybutyryl-CoA epimerase / enoyl-CoA isomerase: faoA (PLES_20481).
* 3-Oxopimeloyl-CoA => Glutaryl-CoA. 3-Oxopimeloyl-CoA + CoA <=> Glutaryl-CoA + Acetyl-CoA (R05586, EC 2.3.1.16). Catalysed by acetyl-CoA acyltransferase: PLES_16061, foaB, PLES_21231.
* Glutaryl-CoA => Crotonoyl-CoA. Glutaryl-CoA + Electron-transferring flavoprotein <=> Crotonoyl-CoA + Reduced electron-transferring flavoprotein + CO2 (R02488, EC 1.3.8.6). Catalysed by glutaryl-CoA dehydrogenase: gcdH (PLES_04431).
* Crotonoyl-CoA => (S)-3-Hydroxybutanoyl-CoA. (S)-3-Hydroxybutanoyl-CoA <=> Crotonoyl-CoA + H2O (R03026, EC 4.2.1.17). Catalysed by enoyl-CoA hydratase: PLES_14431, PLES_36971; 3-hydroxyacyl-CoA dehydrogenase / enoyl-CoA hydratase / 3-hydroxybutyryl-CoA epimerase: PLES_35921; 3-hydroxyacyl-CoA dehydrogenase / enoyl-CoA hydratase / 3-hydroxybutyryl-CoA epimerase / enoyl-CoA isomerase: faoA.
* (S)-3-Hydroxybutanoyl-CoA => Acetoacetyl-CoA. (S)-3-Hydroxybutanoyl-CoA + NADP+ <=> Acetoacetyl-CoA + NADPH + H+ (R01976, EC 1.1.1.157). Catalysed by 3-hydroxybutyryl-CoA dehydrogenase: PLES_14441.
* Acetoacetyl-CoA => Acetyl-CoA. 2 Acetyl-CoA <=> CoA + Acetoacetyl-CoA (R00238, EC 2.3.1.16, 2.3.1.9). Catalysed by acetyl-CoA C-acetyltransferase: PLES_10521, PLES_27411, atoB (PLES_33221), PLES_35931, PLES_51701; acetyl-CoA acyltransferase: PLES_16061, foaB, PLES_21231.
* Benzoate => (1R,6S)-1,6-Dihydroxycyclohexa-2,4-diene-1-carboxylate. Benzoate + NADH + H+ + Oxygen <=> (1R,6S)-1,6-Dihydroxycyclohexa-2,4-diene-1-carboxylate + NAD+ (R05621, EC 1.14.12.10). Catalysed by benzoate/toluate 1,2-dioxygenase subunit alpha: xylX (PLES_27771); benzoate/toluate 1,2-dioxygenase subunit beta: xylY (PLES_27781); benzoate/toluate 1,2-dioxygenase reductase component: xylZ (PLES_27791).
* (1R,6S)-1,6-Dihydroxycyclohexa-2,4-diene-1-carboxylate => Catechol. (1R,6S)-1,6-Dihydroxycyclohexa-2,4-diene-1-carboxylate + NAD+ <=> Catechol + NADH + CO2 + H+ (R00813, EC 1.3.1.25). Catalysed by dihydroxycyclohexadiene carboxylate dehydrogenase: xylL (PLES_27801).
* Benzoate => (1R,6S)-1,6-Dihydroxycyclohexa-2,4-diene-1-carboxylate. Benzoate + NADPH + H+ + Oxygen <=> (1R,6S)-1,6-Dihydroxycyclohexa-2,4-diene-1-carboxylate + NADP+ (R05622, EC 1.14.12.10). Catalysed by benzoate/toluate 1,2-dioxygenase subunit alpha: xylX; benzoate/toluate 1,2-dioxygenase subunit beta: xylY; benzoate/toluate 1,2-dioxygenase reductase component: xylZ.

Compounds on the reference map, across all species
Pyruvate; Acetyl-CoA; Oxaloacetate; Acetaldehyde; Catechol; Succinyl-CoA; Phenol; 4-Hydroxybenzoate; Benzoate; 2,3-Dihydroxybenzoate; 3,4-Dihydroxybenzoate; Acetoacetyl-CoA; Benzoyl-CoA; Glutaryl-CoA; Hydroquinone; 3-Hydroxybenzoate; 2-Hydroxy-2,4-pentadienoate; 2,5-Dihydroxybenzoate; 2-Hydroxymuconate semialdehyde; 3-Oxoadipate; Crotonoyl-CoA; Pimeloyl-CoA; (S)-3-Hydroxybutanoyl-CoA; 3-Carboxy-cis,cis-muconate; 2-Carboxy-2,5-dihydro-5-oxofuran-2-acetate; Benzene; Resorcinol; 2-Maleylacetate; 3-Oxoadipyl-CoA; Glutaconyl-1-CoA; cis,cis-Muconate; 2-Hydroxymuconate; 4-Methoxybenzoate; Benzene-1,2,4-triol; 4-Hydroxybenzoyl-CoA; gamma-Oxalocrotonate; 2-Oxo-2,3-dihydrofuran-5-acetate; 4-Hydroxy-2-oxopentanoate; 2-Pyrone-4,6-dicarboxylate; 3-Hydroxy-cis,cis-muconate; 4-Oxocyclohexanecarboxylate; cis-1,2-Dihydrobenzene-1,2-diol; 4-Carboxy-4-hydroxy-2-oxoadipate; (1E,3E)-4-Hydroxybuta-1,3-diene-1,2,4-tricarboxylate; trans-4-Hydroxycyclohexanecarboxylate; (1E)-4-Oxobut-1-ene-1,2,4-tricarboxylate; 3-Carboxy-2-hydroxymuconate semialdehyde; 4-Carboxy-2-hydroxymuconate semialdehyde; 3-Carboxy-2,5-dihydro-5-oxofuran-2-acetate; 2-Hydroxy-2-hydropyrone-4,6-dicarboxylate; Parapyruvate; 4-Methylene-2-oxoglutarate; (1R,6S)-1,6-Dihydroxycyclohexa-2,4-diene-1-carboxylate; Cyclohexa-1,5-diene-1-carbonyl-CoA; 2-Aminobenzenesulfonate; 3-Sulfocatechol; 3-Hydroxypimeloyl-CoA; 3-Oxopimeloyl-CoA; 6-Carboxyhex-2-enoyl-CoA; 6-Hydroxycyclohex-1-ene-1-carbonyl-CoA; Cyclohexa-2,5-diene-1-carbonyl-CoA; Cyclohexa-1,4-diene-1-carbonyl-CoA; Cyclohex-1-ene-1-carbonyl-CoA; 2-Hydroxycyclohexane-1-carbonyl-CoA; 2-Oxocyclohexane-1-carbonyl-CoA; 6-Oxocyclohex-1-ene-1-carbonyl-CoA; Cyclohexane-1-carboxylate; Cyclohexane-1-carbonyl-CoA; 5-Carboxy-2-pentenoyl-CoA; (S)-5-Oxo-2,5-dihydrofuran-2-acetate; 3,4-Didehydroadipyl-CoA; 3,4-Didehydroadipyl-CoA semialdehyde; 2,3-Epoxy-2,3-dihydrobenzoyl-CoA; 2,6-Dihydroxybenzoate; cis-4-Hydroxycyclohexane-1-carboxylate; 4-Oxocyclohex-2-ene-1-carboxylate; 4-Oxocyclohex-2,5-dienecarboxylate

Name of this pathway: Benzoate degradation - Pseudomonas aeruginosa LESB58
KEGG pathway pag00362
Class: Metabolism > Xenobiotics biodegradation and metabolism

Modules complete in this genome
* Benzoate degradation, benzoate => catechol / methylbenzoate => methylcatechol (M00551)
* Catechol ortho-cleavage, catechol => 3-oxoadipate (M00568)

Related pathways
* Glycolysis / Gluconeogenesis; Citrate cycle (TCA cycle); Tyrosine metabolism; Phenylalanine metabolism; Chlorocyclohexane and chlorobenzene degradation; Aminobenzoate degradation; Folate biosynthesis
